Mus musculus (cnapy-org/metabolic-pathway-maps): CoA Catabolism
Organism: Mus musculus
4 reactions and 4 genes.

reaction | equation | compartment | EC | gene rule | PMID
DPCOAPP: Pyrophasphatase (dephospho-CoA) | Dephospho-CoA + H2O → AMP + 2 H+ + Pantetheine 4'-phosphate | cytosol | 3.6.1.9 | - | -
PAN4PP: Phosphatase (pan4p) | H2O + Pantetheine 4'-phosphate → Phosphate + Pantetheine | cytosol | 3.1.3.- | - | -
PNTEH: Hydrolase Class   RXN R02973 | H2O + Pantetheine → Cysam c + (R)-Pantothenate | cytosol | 3.5.1.92 | (Vnn1 and Vnn3 and 55350) or (Vnn3 and Vnn1 and 55350) or (Vnn3 and Vnn1 and 55350) or (Vnn3 and Vnn1 and 55350) or (55350 and Vnn1 and Vnn3) or (55350 and Vnn1 and Vnn3) | -
LAPCOAl: Lysosomal acid phosphorylase (CoA) | Coenzyme A + H2O → Dephospho-CoA + Phosphate | lysosome | - | Acp2 | -